GCA_040096145.1 (dienerlab/2026_strain_course): aerobic respiration I (cytochrome c)
Organism: an organism or community that the file does not name
22 reactions and 32 genes.

1. quinone reductase, EC 7.1.1.2
   H+ + NADH + Menaquinone 7 => NAD + mql7  (cytosol)
   Genes: JBBMFH010000002_1_77 or JBBMFH010000005_1_41 or JBBMFH010000008_1_132 or JBBMFH010000010_1_58 or JBBMFH010000011_1_42 or JBBMFH010000012_1_118 or JBBMFH010000031_1_44

2. NADH:ubiquinone oxidoreductase, EC 1.6.5.9
   H+ + NADH + Q => NAD + QH2  (cytosol)
   Genes: (JBBMFH010000001_1_316 and JBBMFH010000001_1_317 and JBBMFH010000001_1_319 and (JBBMFH010000001_1_320 or JBBMFH010000001_1_327 or JBBMFH010000022_1_99) and JBBMFH010000001_1_321 and JBBMFH010000001_1_322 and (JBBMFH010000001_1_323 or JBBMFH010000022_1_94) and (JBBMFH010000001_1_324 or JBBMFH010000022_1_95) and (JBBMFH010000001_1_325 or JBBMFH010000022_1_97) and (JBBMFH010000001_1_326 or JBBMFH010000022_1_98) and JBBMFH010000022_1_96) or JBBMFH010000005_1_41

3. NADH dehydrogenase (ubiquinone-8 & 3 protons) (periplasm), EC 7.1.1.2
   5 H+ [cytosol] + NADH [cytosol] + Ubiquinone-8 [cytosol] <=> NAD [cytosol] + 4 H+ [extracellular space] + Ubiquinol-8 [cytosol]
   Genes: JBBMFH010000005_1_41

4. dihydronicotinamide adenine dinucleotide-coenzyme Q reductase, EC 7.1.1.2
   H+ + NADH + Ubiquinone-8 => NAD + Ubiquinol-8  (cytosol)
   Genes: JBBMFH010000005_1_41

5. Complex I dehydrogenase, EC 7.1.1.2
   H+ + NADH + Ubiquinone-6 => NAD + Ubiquinol-6  (cytosol)
   Genes: JBBMFH010000005_1_41

6. NADH dehydrogenase (menaquinone-7 & 4 protons), EC 7.1.1.2
   5 H+ [cytosol] + NADH [cytosol] + Menaquinone 7 [cytosol] => NAD [cytosol] + 4 H+ [extracellular space] + mql7 [cytosol]
   Genes: JBBMFH010000005_1_41

7. NADH dehydrogenase (methylmenaquinone7 & no proton), EC 7.1.1.2
   H+ + NADH + methylmenaquinone 7 => NAD + methymenaquinol 7  (cytosol)
   Genes: JBBMFH010000005_1_41

8. NADH dehydrogenase (methylmenaquinone-7 & 4 protons), EC 7.1.1.2
   5 H+ [cytosol] + NADH [cytosol] + methylmenaquinone 7 [cytosol] <=> NAD [cytosol] + 4 H+ [extracellular space] + methymenaquinol 7 [cytosol]
   Genes: JBBMFH010000005_1_41

9. cytochrome c oxidase Complex IV, EC 7.1.1.9
   8 H+ [cytosol] + O2 [cytosol] + 4 Cytochrome c2+ [cytosol] => 2 H2O [cytosol] + 4 Cytochrome c3+ [cytosol] + 4 H+ [extracellular space]
   Genes: JBBMFH010000006_1_39 and JBBMFH010000006_1_40

10. fumarate reductase, EC 1.3.5.1
   Fumarate + Menaquinol 8 => Succinate + Menaquinone 8  (cytosol)
   Genes: (JBBMFH010000005_1_117 or JBBMFH010000010_1_113 or JBBMFH010000010_1_114 or JBBMFH010000015_1_13) and JBBMFH010000010_1_115 and JBBMFH010000010_1_116

11. fumarate reductase complex (i.e. FRD, involved in anaerobic respiration, repressed in aerobic respiration), EC 1.3.5.1
   Succinate + Ubiquinone-8 => Fumarate + Ubiquinol-8  (cytosol)
   Genes: (JBBMFH010000005_1_117 or JBBMFH010000010_1_113 or JBBMFH010000010_1_114 or JBBMFH010000015_1_13) and JBBMFH010000010_1_115 and JBBMFH010000010_1_116

12. fumarate reductase, EC 1.3.5.1
   Fumarate + 2-Demethylmenaquinol 8 => Succinate + 2-Demethylmenaquinone 8  (cytosol)
   Genes: (JBBMFH010000005_1_117 or JBBMFH010000010_1_113 or JBBMFH010000010_1_114 or JBBMFH010000015_1_13) and JBBMFH010000010_1_115 and JBBMFH010000010_1_116

13. Succinic dehydrogenase, EC 1.3.5.1
   Succinate + Ubiquinone-6 => Fumarate + Ubiquinol-6  (cytosol)
   Genes: (JBBMFH010000005_1_117 or JBBMFH010000010_1_113 or JBBMFH010000010_1_114 or JBBMFH010000015_1_13) and JBBMFH010000010_1_115 and JBBMFH010000010_1_116

14. fumarate reductase, EC 1.3.5.1
   Fumarate + Menaquinol6 => Succinate + Menaquinone6  (cytosol)
   Genes: (JBBMFH010000005_1_117 or JBBMFH010000010_1_113 or JBBMFH010000010_1_114 or JBBMFH010000015_1_13) and JBBMFH010000010_1_115 and JBBMFH010000010_1_116

15. succinate dehydrogenase (menaquinol 7:0 proton), EC 1.3.5.1
   Fumarate [cytosol] + mql7 [extracellular space] <=> Succinate [cytosol] + Menaquinone 7 [extracellular space]
   Genes: (JBBMFH010000005_1_117 or JBBMFH010000010_1_113 or JBBMFH010000010_1_114 or JBBMFH010000015_1_13) and JBBMFH010000010_1_115 and JBBMFH010000010_1_116

16. succinate dehydrogenase (methylmenaquinol 7: 0proton), EC 1.3.5.1
   Fumarate [cytosol] + methymenaquinol 7 [extracellular space] => Succinate [cytosol] + methylmenaquinone 7 [extracellular space]
   Genes: (JBBMFH010000005_1_117 or JBBMFH010000010_1_113 or JBBMFH010000010_1_114 or JBBMFH010000015_1_13) and JBBMFH010000010_1_115 and JBBMFH010000010_1_116

17. quinone reductase, EC 7.1.1.2
   H+ + NADH + 2-Demethylmenaquinone 8 => NAD + 2-Demethylmenaquinol 8  (cytosol)
   Genes: JBBMFH010000002_1_77 or JBBMFH010000005_1_41 or JBBMFH010000008_1_132 or JBBMFH010000010_1_58 or JBBMFH010000011_1_42 or JBBMFH010000012_1_118 or JBBMFH010000031_1_44

18. NADH dehydrogenase (demethylmenaquinone-8 & 3 protons) (periplasm), EC 7.1.1.2
   NAD [cytosol] + 3 H+ [extracellular space] + 2-Demethylmenaquinol 8 [cytosol] => 4 H+ [cytosol] + NADH [cytosol] + 2-Demethylmenaquinone 8 [cytosol]
   Genes: JBBMFH010000005_1_41

19. NADH dehydrogenase (demethylmenaquinone-8 & 2.8 protons), EC 7.1.1.2
   3.8 H+ [cytosol] + NADH [cytosol] + 2-Demethylmenaquinone 8 [cytosol] => NAD [cytosol] + 2.8 H+ [extracellular space] + 2-Demethylmenaquinol 8 [cytosol]
   Genes: JBBMFH010000005_1_41

20. NADH dehydrogenase (menaquinone-8 & 0 protons), EC 7.1.1.2
   H+ + NADH + Menaquinone 8 => NAD + Menaquinol 8  (cytosol)
   Genes: JBBMFH010000005_1_41

21. NADH dehydrogenase (menaquinone-8 & 3 protons) (periplasm), EC 7.1.1.2
   NAD [cytosol] + 3 H+ [extracellular space] + Menaquinol 8 [cytosol] => 4 H+ [cytosol] + NADH [cytosol] + Menaquinone 8 [cytosol]
   Genes: JBBMFH010000005_1_41

22. NADH dehydrogenase (menaquinone-8 & 2 protons), EC 7.1.1.2
   3 H+ [cytosol] + NADH [cytosol] + Menaquinone 8 [cytosol] => NAD [cytosol] + 2 H+ [extracellular space] + Menaquinol 8 [cytosol]
   Genes: JBBMFH010000005_1_41